One subsystem of AGORA2 Enterococcus faecalis B594, a genome-scale metabolic model of Enterococcus faecalis B594, version 2.01: 4 reactions and 6 genes.

1. Citrate Lyase, EC 4.1.3.6
   Citrate => Acetate + Oxaloacetate  (cytosol)
   Genes: SAW_RS04085 or SAW_RS04080 or SAW_RS04090
   Rhea 10763; KEGG R00362; MetaNetX MNXR96731

2. Malate Dehydrogenase, EC 1.1.1.299, 1.1.1.37
   L-malate + NAD+ <=> H+ + NADH + Oxaloacetate  (cytosol)
   Genes: 1157365.3.242_38.peg or 1157365.3.626_38.peg
   Rhea 21435; KEGG R00342; MetaNetX MNXR101439

3. fumarate reductase, EC 1.3.99.1
   Fumarate + Ubiquinol-8 => Ubiquinone-8 + Succinate  (cytosol)

4. succinate dehydrogenase, EC 1.3.5.2
   FAD + Succinate <=> FADH2 + Fumarate  (cytosol)
   Genes: SAW_RS15905
   MetaNetX MNXR82874

Subsystem: Citric acid cycle